AGORA2 Staphylococcus epidermidis NIHLM021: Purine catabolism
Organism: Staphylococcus epidermidis NIHLM021
13 reactions and 15 genes.

1. 5aizc decarboxylase (5AIZCDC), EC 4.1.1.21
   5-amino-1-(5-phospho-D-ribosyl)imidazole-4-carboxylate + H+ => 5-amino-1-(5-phospho-D-ribosyl)imidazole + CO2  (cytosol)
   Genes: (HMPREF9982_RS09930 and HMPREF9982_RS09925) or HMPREF9982_RS09925 or HMPREF9982_RS09930

2. 5-Hydroxyisourate amidohydrolase (5HISAH)
   5-Hydroxyisourate + H2O <=> 5-Hydroxy-2-oxo-4-ureido-2,5-dihydro-1H-imidazole-5-carboxylate + H+  (cytosol)
   Genes: EQW00_RS08235 or HMPREF9982_RS11045

3. adenosine hydrolase (ADNUC), EC 3.2.2.8
   Adenosine + H2O => Adenine + D-ribose  (cytosol)
   Genes: HMPREF9982_RS09965

4. Purine-Nucleoside Phosphorylase (Deoxyadenosine) (PUNP2), EC 2.4.2.1
   2-deoxyadenosine + phosphate <=> 2-Deoxy-D-ribose 1-phosphate + Adenine  (cytosol)
   Genes: HMPREF9982_RS01030 or deoD

5. Purine-Nucleoside Phosphorylase (Deoxyguanosine) (PUNP4), EC 2.4.2.1, 2.4.2.4
   Deoxyguanosine + phosphate <=> 2-Deoxy-D-ribose 1-phosphate + Guanine  (cytosol)
   Genes: HMPREF9982_RS01030 or deoD

6. Purine-Nucleoside Phosphorylase (Deoxyinosine) (PUNP6), EC 2.4.2.1, 2.4.2.4
   Deoxyinosine + phosphate <=> 2-Deoxy-D-ribose 1-phosphate + Hypoxanthine  (cytosol)
   Genes: HMPREF9982_RS01030 or deoD

7. Purine-Nucleoside Phosphorylase (Inosine) (PUNP5), EC 2.4.2.1, 2.4.2.15
   Inosine + phosphate <=> Hypoxanthine + alpha-D-Ribose 1-phosphate  (cytosol)
   Genes: HMPREF9982_RS01030 or deoD

8. Purine nucleoside:orthophosphate ribosyltransferase (PNSDOPRT)
   Nebularine + phosphate <=> Purine + alpha-D-Ribose 1-phosphate  (cytosol)
   Genes: deoD

9. Purine-Nucleoside Phosphorylase (Guanosine) (PUNP3), EC 2.4.2.1, 2.4.2.15
   Guanosine + phosphate <=> Guanine + alpha-D-Ribose 1-phosphate  (cytosol)
   Genes: HMPREF9982_RS01030 or deoD

10. Urate-3-ribonucleoside:orthophosphate D-ribosyltransferase (URNRT)
   phosphate + Urate-3-ribonucleoside <=> alpha-D-Ribose 1-phosphate + Urate  (cytosol)
   Genes: HMPREF9982_RS01040 or WP_002487880.1

11. Allantoate amidinohydrolase (ALLTAH), EC 3.5.3.4
   allantoate + H2O <=> (-)-Ureidoglycolate + Urea  (cytosol)
   Genes: WP_002500173.1

12. xanthine phosphoribosyltransferase (XPPT), EC 2.4.2.22, 2.4.2.8
   5-Phospho-alpha-D-ribose 1-diphosphate + Xanthine => Diphosphate + Xanthosine 5-phosphate  (cytosol)
   Genes: 979212.3.1619.peg

13. Xanthine phosphoribosyltransferase, reversible (XPPTr), EC 2.4.2.22, 2.4.2.8
   Diphosphate + Xanthosine 5-phosphate <=> 5-Phospho-alpha-D-ribose 1-diphosphate + Xanthine  (cytosol)
   Genes: (hpt or HMPREF9982_RS01270) or (xpt or HMPREF9982_RS03820)